Pathway: Carotenoid biosynthesis - Leptolyngbya sp. O-77
KEGG pathway let00906
Organism: Leptolyngbya sp. O-77 (Prokaryotes > Bacteria > Cyanobacteriota > Leptolyngbya)
Genes are placed on KEGG's reference pathway by orthology. The organism may not use every step.
Class: Metabolism > Metabolism of terpenoids and polyketides

[Lycopene biosynthesis, geranylgeranyl-PP => lycopene (module M00097, complete in this genome)]
(1) Geranylgeranyl diphosphate => Prephytoene diphosphate. 2 Geranylgeranyl diphosphate <=> Diphosphate + Prephytoene diphosphate (R02065, EC 2.5.1.32). Catalysed by 15-cis-phytoene synthase: crtB (O77CONTIG1_00578).
(2) Prephytoene diphosphate => 15-cis-Phytoene. Prephytoene diphosphate <=> Diphosphate + 15-cis-Phytoene (R04218, EC 2.5.1.32). Catalysed by 15-cis-phytoene synthase: crtB.
(3) 15-cis-Phytoene => 15,9'-dicis-Phytofluene. 15-cis-Phytoene + Plastoquinone <=> 15,9'-dicis-Phytofluene + Plastoquinol (R09653, EC 1.3.5.5). Catalysed by 15-cis-phytoene desaturase: pds_1 (O77CONTIG1_00579).
(4) 15,9'-dicis-Phytofluene => 9,15,9'-tricis-zeta-Carotene. 15,9'-dicis-Phytofluene + Plastoquinone <=> 9,15,9'-tricis-zeta-Carotene + Plastoquinol (R09654, EC 1.3.5.5). Catalysed by 15-cis-phytoene desaturase: pds_1.
(5) 9,15,9'-tricis-zeta-Carotene <=> 9,9'-dicis-zeta-Carotene (R09655, EC 5.2.1.12). Catalysed by zeta-carotene isomerase: O77CONTIG1_00156.
(6) 9,9'-dicis-zeta-Carotene => 7,9,9'-tricis-Neurosporene. 9,9'-dicis-zeta-Carotene + Quinone <=> 7,9,9'-tricis-Neurosporene + Hydroquinone (R09656, EC 1.3.5.6). Catalysed by zeta-carotene desaturase: pds_2 (O77CONTIG1_02617).
(7) 7,9,9'-tricis-Neurosporene => 7,9,7',9'-tetracis-Lycopene. 7,9,9'-tricis-Neurosporene + Quinone <=> 7,9,7',9'-tetracis-Lycopene + Hydroquinone (R09658, EC 1.3.5.6). Catalysed by zeta-carotene desaturase: pds_2.
(8) 7,9,7',9'-tetracis-Lycopene <=> Lycopene (R07512, EC 5.2.1.13). Catalysed by prolycopene isomerase: crtI_1 (O77CONTIG1_00409).
(9) From the product of step 2: 15-cis-Phytoene => all-trans-Phytofluene. Reaction R09692. No gene is listed for this step.
(10) all-trans-Phytofluene => all-trans-zeta-Carotene. all-trans-Phytofluene + Acceptor <=> all-trans-zeta-Carotene + Reduced acceptor (R04787, EC 1.3.5.5). Catalysed by 15-cis-phytoene desaturase: pds_1.
(11) all-trans-zeta-Carotene => all-trans-Neurosporene. all-trans-zeta-Carotene + Reduced acceptor + Oxygen <=> all-trans-Neurosporene + 2 H2O + Acceptor (R04798, EC 1.3.5.6). Catalysed by zeta-carotene desaturase: pds_2.
(12) all-trans-Neurosporene => Lycopene. all-trans-Neurosporene + Reduced acceptor + Oxygen <=> Lycopene + Acceptor + 2 H2O (R04800, EC 1.3.5.6). Catalysed by zeta-carotene desaturase: pds_2.

[Zeaxanthin biosynthesis, lycopene => beta-carotene => zeaxanthin (module M01045, complete in this genome)]
(1) Lycopene <=> gamma-Carotene (R05341, EC 5.5.1.19). Catalysed by lycopene cyclase CruA: O77CONTIG1_01742; lycopene cyclase CruP: O77CONTIG1_03048.
(2) gamma-Carotene <=> beta-Carotene (R03824, EC 5.5.1.19). Catalysed by lycopene cyclase CruA: O77CONTIG1_01742; lycopene cyclase CruP: O77CONTIG1_03048.
(3) beta-Carotene => beta-Cryptoxanthin. beta-Carotene + 2 Reduced ferredoxin + H+ + Oxygen <=> beta-Cryptoxanthin + 2 Oxidized ferredoxin + H2O (R07558, EC 1.14.13.-). Catalysed by beta-carotene hydroxylase: O77CONTIG1_04115.
(4) beta-Cryptoxanthin => Zeaxanthin. beta-Cryptoxanthin + 2 Reduced ferredoxin + H+ + Oxygen <=> Zeaxanthin + 2 Oxidized ferredoxin + H2O (R07559, EC 1.14.13.-). Catalysed by beta-carotene hydroxylase: O77CONTIG1_04115.

[Further reactions]
beta-Carotene => Echinenone. beta-Carotene + 2 Reduced acceptor + 2 Oxygen <=> Echinenone + 2 Acceptor + 3 H2O (R05345, EC 1.14.99.63). Catalysed by beta-carotene/zeaxanthin 4-ketolase: O77CONTIG1_02125.
Echinenone => Canthaxanthin. Echinenone + 2 Reduced acceptor + 2 Oxygen <=> Canthaxanthin + 2 Acceptor + 3 H2O (R07563, EC 1.14.99.63). Catalysed by beta-carotene/zeaxanthin 4-ketolase: O77CONTIG1_02125.
Prephytoene diphosphate => 15-cis-Phytoene. Prephytoene diphosphate <=> all-trans-Phytoene + Diphosphate (R07270, EC 2.5.1.32). Catalysed by 15-cis-phytoene synthase: crtB.
15-cis-Phytoene => all-trans-Phytofluene. all-trans-Phytoene + Acceptor <=> all-trans-Phytofluene + Reduced acceptor (R04786, EC 1.3.5.5). Catalysed by 15-cis-phytoene desaturase: pds_1.
(2'S)-Deoxymyxol 2'-alpha-L-fucoside <=> (3R,2'S)-Myxol 2'-alpha-L-fucoside (R07556, EC 1.14.13.-). Catalysed by beta-carotene hydroxylase: O77CONTIG1_04115.
(3R,2'S)-Myxol 2'-alpha-L-fucoside => (3S,2'S)-4-Ketomyxol 2'-alpha-L-fucoside. (3R,2'S)-Myxol 2'-alpha-L-fucoside + 2 Reduced acceptor + 2 Oxygen <=> (3S,2'S)-4-Ketomyxol 2'-alpha-L-fucoside + 2 Acceptor + 3 H2O (R07557, EC 1.14.99.64). Catalysed by beta-carotene/zeaxanthin 4-ketolase: O77CONTIG1_02125.
(2'S)-Deoxymyxol 2'-(2,4-di-O-methyl-alpha-L-fucoside) <=> (3R,2'S)-Myxol 2'-(2,4-di-O-methyl-alpha-L-fucoside) (R07554, EC 1.14.13.-). Catalysed by beta-carotene hydroxylase: O77CONTIG1_04115.
Echinenone => 3'-Hydroxyechinenone. Echinenone + 2 Reduced ferredoxin + H+ + Oxygen <=> 3'-Hydroxyechinenone + 2 Oxidized ferredoxin + H2O (R07561, EC 1.14.13.-). Catalysed by beta-carotene hydroxylase: O77CONTIG1_04115.
3'-Hydroxyechinenone => Phoenicoxanthin. 3'-Hydroxyechinenone + 2 Reduced acceptor + 2 Oxygen <=> Phoenicoxanthin + 2 Acceptor + 3 H2O (R07566, EC 1.14.99.64). Catalysed by beta-carotene/zeaxanthin 4-ketolase: O77CONTIG1_02125.
Adonixanthin => Astaxanthin. Adonixanthin + 2 Reduced acceptor + 2 Oxygen <=> Astaxanthin + 2 Acceptor + 3 H2O (R07573, EC 1.14.99.64). Catalysed by beta-carotene/zeaxanthin 4-ketolase: O77CONTIG1_02125.
3-Hydroxyechinenone => Phoenicoxanthin. 3-Hydroxyechinenone + 2 Reduced acceptor + 2 Oxygen <=> Phoenicoxanthin + 2 Acceptor + 3 H2O (R07567, EC 1.14.99.63). Catalysed by beta-carotene/zeaxanthin 4-ketolase: O77CONTIG1_02125.
Zeaxanthin => Adonixanthin. Zeaxanthin + 2 Reduced acceptor + 2 Oxygen <=> Adonixanthin + 2 Acceptor + 3 H2O (R07571, EC 1.14.99.64). Catalysed by beta-carotene/zeaxanthin 4-ketolase: O77CONTIG1_02125.
beta-Cryptoxanthin => 3'-Hydroxyechinenone. beta-Cryptoxanthin + 2 Reduced acceptor + 2 Oxygen <=> 3'-Hydroxyechinenone + 2 Acceptor + 3 H2O (R07564, EC 1.14.99.63). Catalysed by beta-carotene/zeaxanthin 4-ketolase: O77CONTIG1_02125.
beta-Cryptoxanthin => 3-Hydroxyechinenone. beta-Cryptoxanthin + 2 Reduced acceptor + 2 Oxygen <=> 3-Hydroxyechinenone + 2 Acceptor + 3 H2O (R07565, EC 1.14.99.64). Catalysed by beta-carotene/zeaxanthin 4-ketolase: O77CONTIG1_02125.

[Modules complete in this genome]
Lycopene biosynthesis, geranylgeranyl-PP => lycopene (M00097)
Zeaxanthin biosynthesis, lycopene => beta-carotene => zeaxanthin (M01045)
